630129.0 (lanl/friendlyNets): L-methionine biosynthesis I
Organism: Bifidobacterium catenulatum subsp. kashiwanohense
3 reactions.
The model file names no subsystems; reactions are grouped by the subsystem or pathway that their identifiers have in BiGG, VMH, KEGG or MetaCyc, so a group may be only a fragment of its pathway.

1. rxn42332_c0
   (2R)-2-azaniumyl-4-{[(2R)-2-azaniumyl-2-carboxylatoethyl]sulfanyl}butanoate → Homocysteine + Dehydroalanine  (cytosol)

2. rxn41492_c0
   Dehydroalanine → 2-iminiopropanoate  (cytosol)

3. rxn44493_c0
   H2O + 2-iminiopropanoate → NH3 + Pyruvate  (cytosol)